C5-Branched dibasic acid metabolism in Coprococcus eutactus 1 (metagenomic species pangenome msp_0179)
Subsystem of Gut microbiome atlas model msp_0179, a genome-scale metabolic model of Coprococcus eutactus 1 (metagenomic species pangenome msp_0179). It holds 3 reactions.
The model file names no subsystems; reactions are grouped by the subsystem or pathway that their identifiers have in BiGG, VMH, KEGG or MetaCyc, so a group may be only a fragment of its pathway.

1. cis-Aconitate carboxy-lyase (rxn01605), EC 4.1.1.6
   H+ + cis-Aconitate → CO2 + Itaconate  (cytosol)

2. Itaconate:CoA ligase (ADP-forming) (rxn01731), EC 6.2.1.5
   ATP + CoA + Itaconate ⇌ ADP + Phosphate + Itaconyl-CoA  (cytosol)

3. Succinyl-CoA:citramalate CoA-transferase (rxn01734), EC 2.8.3.7
   Succinyl-CoA + Itaconate ⇌ Succinate + Itaconyl-CoA  (cytosol)